# Biosynthesis of secondary metabolites - Bacillus sp. Y1 (part 3 of 3)
KEGG pathway bacq01110
Organism: Bacillus sp. Y1 (Prokaryotes > Bacteria > Bacilli > Bacillus)
Derived from the reference map by orthology, which does not show that the pathway is active here.

[Further reactions]
sn-Glycerol 3-phosphate <=> Glycerone phosphate. sn-Glycerol 3-phosphate + NAD+ <=> Glycerone phosphate + NADH + H+ (R00842, EC 1.1.1.94). Catalysed by glycerol-3-phosphate dehydrogenase (NAD(P)+): DOE78_16130.
sn-Glycerol 3-phosphate <=> Glycerone phosphate. sn-Glycerol 3-phosphate + NADP+ <=> Glycerone phosphate + NADPH + H+ (R00844, EC 1.1.1.94). Catalysed by glycerol-3-phosphate dehydrogenase (NAD(P)+): DOE78_16130.
sn-Glycerol 3-phosphate <=> Glycerone phosphate. sn-Glycerol 3-phosphate + FAD <=> Glycerone phosphate + FADH2 (R00848, EC 1.1.5.3). Catalysed by glycerol-3-phosphate dehydrogenase: DOE78_15180.
sn-Glycerol 3-phosphate <=> 1-Acyl-sn-glycerol 3-phosphate. Acyl phosphate + sn-Glycerol 3-phosphate <=> 1-Acyl-sn-glycerol 3-phosphate + Orthophosphate (R12241, EC 2.3.1.275). Catalysed by acyl phosphate:glycerol-3-phosphate acyltransferase: DOE78_01230, DOE78_13530.
D-Ribulose 5-phosphate <=> D-Xylulose 5-phosphate (R01529, EC 5.1.3.1). Catalysed by ribulose-phosphate 3-epimerase: DOE78_07955, DOE78_22565.
2-Polyprenyl-6-methoxy-1,4-benzoquinone <=> 2-Polyprenyl-3-methyl-6-methoxy-1,4-benzoquinone. 2-Polyprenyl-6-methoxy-1,4-benzoquinone + S-Adenosyl-L-methionine <=> 2-Polyprenyl-3-methyl-6-methoxy-1,4-benzoquinone + S-Adenosyl-L-homocysteine (R08774). Catalysed by demethylmenaquinone methyltransferase / 2-methoxy-6-polyprenyl-1,4-benzoquinol methylase: DOE78_16090.
D-Fructose 6-phosphate <=> D-Fructose 1,6-bisphosphate. ATP + D-Fructose 6-phosphate <=> ADP + D-Fructose 1,6-bisphosphate (R00756, EC 2.7.1.11). Catalysed by 6-phosphofructokinase 1: DOE78_12745, pfkA (DOE78_18480), pfkA (DOE78_19875).
D-Fructose 1,6-bisphosphate <=> Glycerone phosphate + D-Glyceraldehyde 3-phosphate (R01068, EC 4.1.2.13). Catalysed by fructose-bisphosphate aldolase, class II: DOE78_12765, DOE78_23825.
D-Glyceraldehyde 3-phosphate <=> Glycerone phosphate (R01015, EC 5.3.1.1). Catalysed by triosephosphate isomerase (TIM): DOE78_22080.
D-Glyceraldehyde 3-phosphate <=> 3-Phospho-D-glyceroyl phosphate. D-Glyceraldehyde 3-phosphate + Orthophosphate + NAD+ <=> 3-Phospho-D-glyceroyl phosphate + NADH + H+ (R01061, EC 1.2.1.12, 1.2.1.59). Catalysed by glyceraldehyde 3-phosphate dehydrogenase (phosphorylating): gap (DOE78_22090); glyceraldehyde-3-phosphate dehydrogenase (NAD(P)+) (phosphorylating): DOE78_18395.
D-Glyceraldehyde 3-phosphate <=> 3-Phospho-D-glyceroyl phosphate. D-Glyceraldehyde 3-phosphate + Orthophosphate + NADP+ <=> 3-Phospho-D-glyceroyl phosphate + NADPH + H+ (R01063, EC 1.2.1.59). Catalysed by glyceraldehyde-3-phosphate dehydrogenase (NAD(P)+) (phosphorylating): DOE78_18395.
D-Glyceraldehyde 3-phosphate + D-Fructose 6-phosphate <=> D-Erythrose 4-phosphate + D-Xylulose 5-phosphate. D-Fructose 6-phosphate + D-Glyceraldehyde 3-phosphate <=> D-Erythrose 4-phosphate + D-Xylulose 5-phosphate (R01067, EC 2.2.1.1). Catalysed by transketolase: tkt (DOE78_04360), tkt (DOE78_08690), DOE78_11665, DOE78_11670, DOE78_14065, DOE78_14070, tkt (DOE78_22555).
D-Glyceraldehyde 3-phosphate + Sedoheptulose 7-phosphate <=> D-Xylulose 5-phosphate + D-Ribose 5-phosphate. Sedoheptulose 7-phosphate + D-Glyceraldehyde 3-phosphate <=> D-Ribose 5-phosphate + D-Xylulose 5-phosphate (R01641, EC 2.2.1.1). Catalysed by transketolase: tkt, DOE78_11665, DOE78_11670, DOE78_14065, DOE78_14070.
D-Ribose 5-phosphate <=> 5-Phospho-alpha-D-ribose 1-diphosphate. ATP + D-Ribose 5-phosphate <=> AMP + 5-Phospho-alpha-D-ribose 1-diphosphate (R01049, EC 2.7.6.1). Catalysed by ribose-phosphate pyrophosphokinase: DOE78_00310, DOE78_03790.
D-Ribose 5-phosphate <=> D-Ribulose 5-phosphate (R01056, EC 5.3.1.6). Catalysed by ribose 5-phosphate isomerase B: rpiB (DOE78_22560), rpiB (DOE78_23750).
D-Glyceraldehyde 3-phosphate + Sedoheptulose 7-phosphate <=> D-Erythrose 4-phosphate + D-Fructose 6-phosphate. Sedoheptulose 7-phosphate + D-Glyceraldehyde 3-phosphate <=> D-Erythrose 4-phosphate + D-Fructose 6-phosphate (R08575, EC 2.2.1.2). Catalysed by transaldolase: fsa (DOE78_23820).
D-Fructose 6-phosphate <=> D-Fructose 1,6-bisphosphate. D-Fructose 1,6-bisphosphate + H2O <=> D-Fructose 6-phosphate + Orthophosphate (R00762, EC 3.1.3.11). Catalysed by fructose-1,6-bisphosphatase III: DOE78_13990.
L-2-Aminoadipate <=> 2-Oxoadipate. L-2-Aminoadipate + 2-Oxoglutarate <=> 2-Oxoadipate + L-Glutamate (R01939, EC 2.6.1.39). Catalysed by 2-aminoadipate transaminase: DOE78_01605.
2-Oxoadipate <=> Glutaryl-CoA. 2-Oxoadipate + CoA + NAD+ <=> Glutaryl-CoA + CO2 + NADH + H+ (R01933, EC 1.2.1.-). Catalysed by dihydrolipoyl dehydrogenase: lpdA.
Indole <=> L-Tryptophan. L-Serine + Indole <=> L-Tryptophan + H2O (R00674, EC 4.2.1.20). Catalysed by tryptophan synthase alpha chain: DOE78_15040; tryptophan synthase beta chain: trpB.
S-Adenosyl-L-methionine <=> S-Adenosylmethioninamine. S-Adenosyl-L-methionine + H+ <=> S-Adenosylmethioninamine + CO2 (R00178, EC 4.1.1.50). Catalysed by S-adenosylmethionine decarboxylase: DOE78_18390.
2,3,4,5-Tetrahydrodipicolinate <=> N-Acetyl-L-2-amino-6-oxopimelate. 2,3,4,5-Tetrahydrodipicolinate + Acetyl-CoA + H2O <=> N-Acetyl-L-2-amino-6-oxopimelate + CoA (R04364, EC 2.3.1.89). Catalysed by tetrahydrodipicolinate N-acetyltransferase: dapD (DOE78_07280).
L-Arginine <=> Urea + L-Ornithine. L-Arginine + H2O <=> L-Ornithine + Urea (R00551, EC 3.5.3.1). Catalysed by arginase: rocF (DOE78_00995).
Urea <=> Urea-1-carboxylate. ATP + Urea + HCO3- <=> ADP + Orthophosphate + Urea-1-carboxylate (R00774, EC 6.3.4.6). Catalysed by urea/guanidine carboxylase: uca (DOE78_20240).
Urea-1-carboxylate <=> CO2. Urea-1-carboxylate + H2O <=> 2 CO2 + 2 Ammonia (R00005, EC 3.5.1.54). Catalysed by allophanate hydrolase: atzF (DOE78_20235).
L-Arginine <=> Agmatine. L-Arginine <=> Agmatine + CO2 (R00566, EC 4.1.1.19). Catalysed by arginine decarboxylase: DOE78_07380.
Agmatine <=> Putrescine. Agmatine + H2O <=> Putrescine + Urea (R01157, EC 3.5.3.11). Catalysed by agmatinase: speB (DOE78_14105), speB (DOE78_23915).
Propanoyl-CoA <=> (S)-Methylmalonyl-CoA. ATP + Propanoyl-CoA + HCO3- <=> ADP + Orthophosphate + (S)-Methylmalonyl-CoA (R01859, EC 6.4.1.3). Catalysed by propionyl-CoA carboxylase beta subunit: DOE78_16710.
Prephenate <=> 3-(4-Hydroxyphenyl)pyruvate. Prephenate + NAD+ <=> 3-(4-Hydroxyphenyl)pyruvate + CO2 + NADH + H+ (R01728, EC 1.3.1.12). Catalysed by prephenate dehydrogenase: DOE78_16050.
Isocitrate <=> Oxalosuccinate. Isocitrate + NADP+ <=> Oxalosuccinate + NADPH + H+ (R01899, EC 1.1.1.42). Catalysed by isocitrate dehydrogenase: DOE78_18450.
Oxalosuccinate <=> 2-Oxoglutarate. Oxalosuccinate <=> 2-Oxoglutarate + CO2 (R00268, EC 1.1.1.42). Catalysed by isocitrate dehydrogenase: DOE78_18450.
(S)-Malate <=> Oxaloacetate. (S)-Malate + Quinone <=> Oxaloacetate + Hydroquinone (R00361, EC 1.1.5.4). Catalysed by malate dehydrogenase (quinone): DOE78_09435.
(S)-Malate <=> Fumarate. (S)-Malate <=> Fumarate + H2O (R01082, EC 4.2.1.2). Catalysed by fumarate hydratase, class I: DOE78_03520.
D-Glucose 1-phosphate <=> alpha-D-Glucose 6-phosphate (R00959, EC 5.4.2.2). Catalysed by phosphoglucomutase: DOE78_05540, DOE78_23105.
alpha-D-Glucose 6-phosphate <=> beta-D-Glucose 6-phosphate (R02739, EC 5.3.1.9). Catalysed by glucose-6-phosphate isomerase: DOE78_20745.
beta-D-Glucose 6-phosphate <=> D-Glucono-1,5-lactone 6-phosphate. beta-D-Glucose 6-phosphate + NADP+ <=> D-Glucono-1,5-lactone 6-phosphate + NADPH + H+ (R02736, EC 1.1.1.363, 1.1.1.49). Catalysed by glucose-6-phosphate 1-dehydrogenase: DOE78_16685.
D-Glucono-1,5-lactone 6-phosphate <=> 6-Phospho-D-gluconate. D-Glucono-1,5-lactone 6-phosphate + H2O <=> 6-Phospho-D-gluconate (R02035, EC 3.1.1.31). Catalysed by 6-phosphogluconolactonase: DOE78_05955.
6-Phospho-D-gluconate <=> D-Ribulose 5-phosphate. 6-Phospho-D-gluconate + NADP+ <=> D-Ribulose 5-phosphate + CO2 + NADPH + H+ (R01528, EC 1.1.1.44). Catalysed by 6-phosphogluconate dehydrogenase: DOE78_03830, DOE78_16690.
6-Phospho-D-gluconate <=> D-Ribulose 5-phosphate. 6-Phospho-D-gluconate + NAD+ <=> D-Ribulose 5-phosphate + CO2 + NADH + H+ (R10221, EC 1.1.1.343). Catalysed by 6-phosphogluconate dehydrogenase: DOE78_03830, DOE78_16690.
beta-D-Glucose 6-phosphate <=> D-Glucono-1,5-lactone 6-phosphate. beta-D-Glucose 6-phosphate + NAD+ <=> D-Glucono-1,5-lactone 6-phosphate + NADH + H+ (R10907, EC 1.1.1.363). Catalysed by glucose-6-phosphate 1-dehydrogenase: DOE78_16685.
alpha-D-Glucose 6-phosphate <=> beta-D-Fructose 6-phosphate (R02740, EC 5.3.1.9). Catalysed by glucose-6-phosphate isomerase: DOE78_20745.
alpha-D-Glucose 6-phosphate <=> D-Fructose 6-phosphate (R13199, EC 5.3.1.9). Catalysed by glucose-6-phosphate isomerase: DOE78_20745.
D-Glucose 1-phosphate <=> D-Glucose 6-phosphate (R08639, EC 5.4.2.2). Catalysed by phosphoglucomutase: DOE78_05540, DOE78_23105.
D-Glucose 6-phosphate <=> D-Glucose. ATP + D-Glucose <=> ADP + D-Glucose 6-phosphate (R00299, EC 2.7.1.2). Catalysed by glucokinase: DOE78_17125.
D-Gluconic acid <=> 6-Phospho-D-gluconate. ATP + D-Gluconic acid <=> ADP + 6-Phospho-D-gluconate (R01737, EC 2.7.1.12). Catalysed by gluconokinase: gntK (DOE78_03840).
D-Glucose 6-phosphate <=> D-Fructose 6-phosphate (R00771, EC 5.3.1.9). Catalysed by glucose-6-phosphate isomerase: DOE78_20745.
1D-myo-Inositol 3-phosphate <=> myo-Inositol. 1D-myo-Inositol 3-phosphate + H2O <=> myo-Inositol + Orthophosphate (R01187, EC 3.1.3.25). Catalysed by myo-inositol-1(or 4)-monophosphatase: DOE78_07400.
Starch <=> D-Glucose 1-phosphate. Starch + Orthophosphate <=> Amylose + D-Glucose 1-phosphate (R02111, EC 2.4.1.1). Catalysed by glycogen phosphorylase: DOE78_19620; pullulanase: pulA (DOE78_19315), pulA (DOE78_23410).
Starch <=> Maltose + Dextrin. Starch <=> Dextrin + Maltose (R02112, EC 3.2.1.133). Catalysed by cyclomaltodextrinase / maltogenic alpha-amylase / neopullulanase: DOE78_06260.
Maltodextrin <=> Maltose. Maltodextrin + H2O <=> Maltose (R11262, EC 3.2.1.133). Catalysed by cyclomaltodextrinase / maltogenic alpha-amylase / neopullulanase: DOE78_06260.
L-Homoserine <=> O-Succinyl-L-homoserine. Succinyl-CoA + L-Homoserine <=> CoA + O-Succinyl-L-homoserine (R01777, EC 2.3.1.46). Catalysed by homoserine O-succinyltransferase/O-acetyltransferase: DOE78_15610.
O-Succinyl-L-homoserine <=> Succinate + L-Cystathionine. O-Succinyl-L-homoserine + L-Cysteine <=> L-Cystathionine + Succinate (R03260, EC 2.5.1.48). Catalysed by cystathionine gamma-synthase: DOE78_03110, DOE78_14610.
Succinate <=> Succinyl-CoA. ATP + Succinate + CoA <=> ADP + Orthophosphate + Succinyl-CoA (R00405, EC 6.2.1.5). Catalysed by succinyl-CoA synthetase alpha subunit: DOE78_08110; succinyl-CoA synthetase beta subunit: DOE78_08105.
Succinate <=> Fumarate. Quinone + Succinate <=> Hydroquinone + Fumarate (R02164, EC 1.3.5.1). Catalysed by succinate dehydrogenase flavoprotein subunit: DOE78_18215; succinate dehydrogenase iron-sulfur subunit: DOE78_18210; succinate dehydrogenase cytochrome b subunit: DOE78_18220.
L-Threonine <=> Glycine. L-Threonine <=> Glycine + Acetaldehyde (R00751, EC 4.1.2.48). Catalysed by threonine aldolase: DOE78_14440.
L-Threonine <=> 2-Oxobutanoate. L-Threonine <=> 2-Oxobutanoate + Ammonia (R00996, EC 4.3.1.19). Catalysed by threonine dehydratase: DOE78_09440, DOE78_15535.
Fe-coproporphyrin III <=> Coproporphyrin III. Fe-coproporphyrin III + 2 H+ <=> Coproporphyrin III + Fe2+ (R11329, EC 4.99.1.9). Catalysed by protoporphyrin/coproporphyrin ferrochelatase: hemH.
Aminofructose 6-phosphate <=> Iminoerythrose 4-phosphate. Aminofructose 6-phosphate + D-Ribose 5-phosphate <=> Iminoerythrose 4-phosphate + Sedoheptulose 7-phosphate (R06590, EC 2.2.1.1). Catalysed by transketolase: tkt, DOE78_11665, DOE78_11670, DOE78_14065, DOE78_14070.
4,4'-Diaponeurosporene <=> 4,4'-Diapolycopene. 4,4'-Diaponeurosporene + FAD <=> 4,4'-Diapolycopene + FADH2 (R09746, EC 1.3.8.2). Catalysed by 4,4'-diapophytoene desaturase: DOE78_06240.
AMP <=> ADP. ATP + AMP <=> 2 ADP (R00127, EC 2.7.4.3). Catalysed by adenylate kinase: DOE78_00830.
IMP <=> 1-(5'-Phosphoribosyl)-5-formamido-4-imidazolecarboxamide. IMP + H2O <=> 1-(5'-Phosphoribosyl)-5-formamido-4-imidazolecarboxamide (R01127, EC 3.5.4.10). Catalysed by phosphoribosylaminoimidazolecarboxamide formyltransferase / IMP cyclohydrolase: purH (DOE78_01875).
IMP <=> Xanthosine 5'-phosphate. IMP + NAD+ + H2O <=> Xanthosine 5'-phosphate + NADH + H+ (R01130, EC 1.1.1.205). Catalysed by IMP dehydrogenase: DOE78_00075.
Xanthosine 5'-phosphate <=> Xanthine. Xanthosine 5'-phosphate + Diphosphate <=> Xanthine + 5-Phospho-alpha-D-ribose 1-diphosphate (R02142, EC 2.4.2.22, 2.4.2.8). Catalysed by hypoxanthine phosphoribosyltransferase: hpt (DOE78_00400); xanthine phosphoribosyltransferase: DOE78_20660.
Xanthosine 5'-phosphate <=> Xanthosine. Xanthosine 5'-phosphate + H2O <=> Xanthosine + Orthophosphate (R02719, EC 3.1.3.5). Catalysed by 2',3'-cyclic-nucleotide 2'-phosphodiesterase / 3'-nucleotidase / 5'-nucleotidase: DOE78_24425.
Xanthosine <=> Xanthine. Xanthosine + H2O <=> Xanthine + D-Ribose (R02143, EC 3.2.2.1). Catalysed by purine nucleosidase: DOE78_10895.
Xanthosine <=> Xanthine. Xanthosine + Orthophosphate <=> Xanthine + alpha-D-Ribose 1-phosphate (R02297, EC 2.4.2.1). Catalysed by purine-nucleoside phosphorylase: DOE78_16440; purine-nucleoside phosphorylase: deoD (DOE78_15350); purine/pyrimidine-nucleoside phosphorylase: DOE78_11035.
L-Asparagine <=> L-Aspartate. ATP + L-Aspartate + Ammonia <=> AMP + Diphosphate + L-Asparagine (R00483, EC 6.3.1.1). Catalysed by aspartate--ammonia ligase: DOE78_20585.
L-Asparagine <=> L-Aspartate. L-Asparagine + H2O <=> L-Aspartate + Ammonia (R00485, EC 3.5.1.1). Catalysed by L-asparaginase: DOE78_01555, DOE78_10450, DOE78_16205.
Sulfate <=> Adenylyl sulfate. ATP + Sulfate <=> Diphosphate + Adenylyl sulfate (R00529, EC 2.7.7.4). Catalysed by sulfate adenylyltransferase subunit 2: DOE78_18915; sulfate adenylyltransferase: sat (DOE78_00710).
L-Asparagine <=> L-Aspartate. ATP + L-Aspartate + L-Glutamine + H2O <=> AMP + Diphosphate + L-Asparagine + L-Glutamate (R00578, EC 6.3.5.4). Catalysed by asparagine synthase (glutamine-hydrolysing): asnB (DOE78_06235), asnB (DOE78_19465), DOE78_20575.
N-Acetylornithine <=> L-Ornithine. N-Acetylornithine + H2O <=> Acetate + L-Ornithine (R00669, EC 3.5.1.16). Catalysed by acetylornithine deacetylase: DOE78_15430.
(S)-Lactate <=> Pyruvate. (S)-Lactate + NAD+ <=> Pyruvate + NADH + H+ (R00703, EC 1.1.1.27). Catalysed by L-lactate dehydrogenase: DOE78_17150.
Ethanol <=> Acetaldehyde. Ethanol + NADP+ <=> Acetaldehyde + NADPH + H+ (R00746, EC 1.1.1.2). Catalysed by alcohol dehydrogenase (NADP+): DOE78_02735.
Ethanol <=> Acetaldehyde. Ethanol + NAD+ <=> Acetaldehyde + NADH + H+ (R00754, EC 1.1.1.1). Catalysed by S-(hydroxymethyl)glutathione dehydrogenase / alcohol dehydrogenase: DOE78_06870, DOE78_21720; acetaldehyde dehydrogenase / alcohol dehydrogenase: DOE78_01175.
5-Phosphoribosylamine <=> 5-Phospho-alpha-D-ribose 1-diphosphate. 5-Phosphoribosylamine + Diphosphate + L-Glutamate <=> L-Glutamine + 5-Phospho-alpha-D-ribose 1-diphosphate + H2O (R01072, EC 2.4.2.14). Catalysed by amidophosphoribosyltransferase: DOE78_01860.
L-Leucine <=> 4-Methyl-2-oxopentanoate. L-Leucine + H2O + NAD+ <=> 4-Methyl-2-oxopentanoate + Ammonia + NADH + H+ (R01088, EC 1.4.1.9). Catalysed by leucine dehydrogenase: DOE78_16775.
L-Leucine <=> 4-Methyl-2-oxopentanoate. L-Leucine + 2-Oxoglutarate <=> 4-Methyl-2-oxopentanoate + L-Glutamate (R01090, EC 2.6.1.42). Catalysed by branched-chain amino acid aminotransferase: ilvE.
Butanoyl-CoA <=> Crotonoyl-CoA. Butanoyl-CoA + FAD <=> FADH2 + Crotonoyl-CoA (R01175, EC 1.3.8.1, 1.3.8.7). Catalysed by butyryl-CoA dehydrogenase: DOE78_23860; acyl-CoA dehydrogenase: DOE78_09870.
alpha-D-Glucose <=> beta-D-Glucose (R01602, EC 5.1.3.3). Catalysed by aldose 1-epimerase: DOE78_04020, DOE78_04380, DOE78_20105.
beta-D-Glucose <=> beta-D-Glucose 6-phosphate. ATP + beta-D-Glucose <=> ADP + beta-D-Glucose 6-phosphate (R01600, EC 2.7.1.2). Catalysed by glucokinase: DOE78_17125.
Apo-[acyl-carrier protein] <=> Acyl-carrier protein. CoA + Apo-[acyl-carrier protein] <=> Adenosine 3',5'-bisphosphate + Acyl-carrier protein (R01625, EC 2.7.8.7). Catalysed by holo-[acyl-carrier protein] synthase: DOE78_01320.
alpha-D-Glucose <=> alpha-D-Glucose 6-phosphate. ATP + alpha-D-Glucose <=> ADP + alpha-D-Glucose 6-phosphate (R01786, EC 2.7.1.2). Catalysed by glucokinase: DOE78_17125.
N-Acetylornithine <=> N-Acetyl-L-glutamate 5-semialdehyde. N-Acetylornithine + 2-Oxoglutarate <=> N-Acetyl-L-glutamate 5-semialdehyde + L-Glutamate (R02283, EC 2.6.1.11). Catalysed by acetylornithine/N-succinyldiaminopimelate aminotransferase: DOE78_06480.
Prunasin <=> Mandelonitrile. Prunasin + H2O <=> Mandelonitrile + D-Glucose (R02558, EC 3.2.1.21). Catalysed by beta-glucosidase: DOE78_12305, DOE78_20185, DOE78_20225; beta-glucosidase: DOE78_11895.
N6-Acetyl-LL-2,6-diaminoheptanedioate <=> LL-2,6-Diaminoheptanedioate. N6-Acetyl-LL-2,6-diaminoheptanedioate + H2O <=> Acetate + LL-2,6-Diaminoheptanedioate (R02733, EC 3.5.1.47). Catalysed by N-acetyldiaminopimelate deacetylase: DOE78_07285.
(R,R)-Butane-2,3-diol <=> (R)-Acetoin. (R,R)-Butane-2,3-diol + NAD+ <=> (R)-Acetoin + NADH + H+ (R02946, EC 1.1.1.4). Catalysed by (R,R)-butanediol dehydrogenase / meso-butanediol dehydrogenase / diacetyl reductase: DOE78_09080.
Prunasin <=> Amygdalin. Prunasin + D-Glucose <=> Amygdalin + H2O (R02985, EC 3.2.1.21). Catalysed by beta-glucosidase: DOE78_12305, DOE78_20185, DOE78_20225; beta-glucosidase: DOE78_11895.
(S)-3-Hydroxybutanoyl-CoA <=> Crotonoyl-CoA. (S)-3-Hydroxybutanoyl-CoA <=> Crotonoyl-CoA + H2O (R03026, EC 4.2.1.150). Catalysed by short-chain-enoyl-CoA hydratase: DOE78_06085, DOE78_09035.
(S)-2-Methylbutanoyl-CoA <=> 2-Methylbut-2-enoyl-CoA. (S)-2-Methylbutanoyl-CoA + Acceptor <=> 2-Methylbut-2-enoyl-CoA + Reduced acceptor (R03172, EC 1.3.8.1, 1.3.8.7). Catalysed by butyryl-CoA dehydrogenase: DOE78_23860; acyl-CoA dehydrogenase: DOE78_09870.
Links (S)-2-Methylbutanoyl-CoA and CoA. (S)-2-Methylbutanoyl-CoA + Enzyme N6-(dihydrolipoyl)lysine <=> CoA + [Dihydrolipoyllysine-residue (2-methylpropanoyl)transferase] S-(2-methylbutanoyl)dihydrolipoyllysine (R03174, EC 2.3.1.168). Catalysed by 2-oxoisovalerate dehydrogenase E2 component (dihydrolipoyl transacylase): DOE78_16750.
5-Phosphoribosylamine <=> 5'-Phosphoribosylglycinamide. ATP + 5-Phosphoribosylamine + Glycine <=> ADP + Orthophosphate + 5'-Phosphoribosylglycinamide (R04144, EC 6.3.4.13). Catalysed by phosphoribosylamine---glycine ligase: DOE78_01880.
5'-Phosphoribosylglycinamide <=> 5'-Phosphoribosyl-N-formylglycinamide. 10-Formyltetrahydrofolate + 5'-Phosphoribosylglycinamide <=> Tetrahydrofolate + 5'-Phosphoribosyl-N-formylglycinamide (R04325, EC 2.1.2.2). Catalysed by phosphoribosylglycinamide formyltransferase 1: DOE78_01870.
5'-Phosphoribosyl-N-formylglycinamide <=> 2-(Formamido)-N1-(5'-phosphoribosyl)acetamidine. ATP + 5'-Phosphoribosyl-N-formylglycinamide + L-Glutamine + H2O <=> ADP + Orthophosphate + 2-(Formamido)-N1-(5'-phosphoribosyl)acetamidine + L-Glutamate (R04463, EC 6.3.5.3). Catalysed by phosphoribosylformylglycinamidine synthase subunit PurS: DOE78_01845; phosphoribosylformylglycinamidine synthase subunit PurQ / glutaminase: DOE78_01850; phosphoribosylformylglycinamidine synthase subunit PurL: DOE78_01855.
2-(Formamido)-N1-(5'-phosphoribosyl)acetamidine <=> Aminoimidazole ribotide. ATP + 2-(Formamido)-N1-(5'-phosphoribosyl)acetamidine <=> ADP + Orthophosphate + Aminoimidazole ribotide (R04208, EC 6.3.3.1). Catalysed by phosphoribosylformylglycinamidine cyclo-ligase: DOE78_01865.
Aminoimidazole ribotide <=> 5-Carboxyamino-1-(5-phospho-D-ribosyl)imidazole. ATP + Aminoimidazole ribotide + HCO3- <=> ADP + Orthophosphate + 5-Carboxyamino-1-(5-phospho-D-ribosyl)imidazole (R07404, EC 6.3.4.18). Catalysed by 5-(carboxyamino)imidazole ribonucleotide synthase: DOE78_01830.
5-Carboxyamino-1-(5-phospho-D-ribosyl)imidazole <=> 1-(5-Phospho-D-ribosyl)-5-amino-4-imidazolecarboxylate (R07405, EC 5.4.99.18). Catalysed by 5-(carboxyamino)imidazole ribonucleotide mutase: purE (DOE78_01825).
1-(5-Phospho-D-ribosyl)-5-amino-4-imidazolecarboxylate <=> 1-(5'-Phosphoribosyl)-5-amino-4-(N-succinocarboxamide)-imidazole. ATP + 1-(5-Phospho-D-ribosyl)-5-amino-4-imidazolecarboxylate + L-Aspartate <=> ADP + Orthophosphate + 1-(5'-Phosphoribosyl)-5-amino-4-(N-succinocarboxamide)-imidazole (R04591, EC 6.3.2.6). Catalysed by phosphoribosylaminoimidazole-succinocarboxamide synthase: DOE78_01840.
1-(5'-Phosphoribosyl)-5-amino-4-(N-succinocarboxamide)-imidazole <=> 1-(5'-Phosphoribosyl)-5-amino-4-imidazolecarboxamide. 1-(5'-Phosphoribosyl)-5-amino-4-(N-succinocarboxamide)-imidazole <=> Fumarate + 1-(5'-Phosphoribosyl)-5-amino-4-imidazolecarboxamide (R04559, EC 4.3.2.2). Catalysed by adenylosuccinate lyase: DOE78_01835.
1-(5'-Phosphoribosyl)-5-amino-4-imidazolecarboxamide <=> 1-(5'-Phosphoribosyl)-5-formamido-4-imidazolecarboxamide. 10-Formyltetrahydrofolate + 1-(5'-Phosphoribosyl)-5-amino-4-imidazolecarboxamide <=> Tetrahydrofolate + 1-(5'-Phosphoribosyl)-5-formamido-4-imidazolecarboxamide (R04560, EC 2.1.2.3). Catalysed by phosphoribosylaminoimidazolecarboxamide formyltransferase / IMP cyclohydrolase: purH.
N6-Acetyl-LL-2,6-diaminoheptanedioate <=> N-Acetyl-L-2-amino-6-oxopimelate. N6-Acetyl-LL-2,6-diaminoheptanedioate + 2-Oxoglutarate <=> N-Acetyl-L-2-amino-6-oxopimelate + L-Glutamate (R04467, EC 2.6.1.-). Catalysed by aminotransferase: DOE78_07190.
2-Octaprenyl-6-methoxy-1,4-benzoquinone <=> 2-Octaprenyl-3-methyl-6-methoxy-1,4-benzoquinone. 2-Octaprenyl-6-methoxy-1,4-benzoquinone + S-Adenosyl-L-methionine <=> 2-Octaprenyl-3-methyl-6-methoxy-1,4-benzoquinone + S-Adenosyl-L-homocysteine (R04990). Catalysed by demethylmenaquinone methyltransferase / 2-methoxy-6-polyprenyl-1,4-benzoquinol methylase: DOE78_16090.
meso-2,3-Butanediol <=> (S)-Acetoin. meso-2,3-Butanediol + NAD+ <=> (S)-Acetoin + NADH + H+ (R10504, EC 1.1.1.-). Catalysed by (R,R)-butanediol dehydrogenase / meso-butanediol dehydrogenase / diacetyl reductase: DOE78_09080.
Links Sinigrin and Sinigrin-6-phosphate. Sinigrin + Protein N(pi)-phospho-L-histidine <=> Sinigrin-6-phosphate + Protein histidine (R13791, EC 2.7.1.-). Catalysed by beta-glucoside PTS system EIICBA component: DOE78_22305.
UDP-glucose <=> D-Glucose 1-phosphate. UTP + D-Glucose 1-phosphate <=> Diphosphate + UDP-glucose (R00289, EC 2.7.7.9). Catalysed by UTP--glucose-1-phosphate uridylyltransferase: galU (DOE78_20525), galU (DOE78_23290), galU (DOE78_24180).
D-Fructose <=> D-Fructose 6-phosphate. ATP + D-Fructose <=> ADP + D-Fructose 6-phosphate (R00760, EC 2.7.1.4). Catalysed by fructokinase: DOE78_10325, DOE78_20230, DOE78_21755, DOE78_23405.
Sucrose <=> D-Fructose. Sucrose + H2O <=> D-Fructose + D-Glucose (R00801, EC 3.2.1.20, 3.2.1.26). Catalysed by alpha-glucosidase: DOE78_02770, DOE78_13610, DOE78_23425, DOE78_24115; beta-fructofuranosidase: DOE78_10320, DOE78_11965, DOE78_13710, DOE78_22630, DOE78_22635.
(S)-3-Methyl-2-oxopentanoic acid + Enzyme N6-(lipoyl)lysine <=> [Dihydrolipoyllysine-residue (2-methylpropanoyl)transferase] S-(2-methylbutanoyl)dihydrolipoyllysine + CO2 (R04225, EC 1.2.4.4). Catalysed by 2-oxoisovalerate dehydrogenase E1 component subunit alpha: DOE78_16760; 2-oxoisovalerate dehydrogenase E1 component subunit beta: DOE78_16755.
Enzyme N6-(dihydrolipoyl)lysine + NAD+ <=> Enzyme N6-(lipoyl)lysine + NADH + H+ (R07618, EC 1.8.1.4). Catalysed by dihydrolipoyl dehydrogenase: lpdA.
Sinigrin-6-phosphate + H2O <=> Allyl isothiocyanate + Sulfate + D-Glucose 6-phosphate (R13792, EC 3.2.1.86). Catalysed by 6-phospho-beta-glucosidase: DOE78_05985, DOE78_09450, DOE78_10300, DOE78_14050, DOE78_21455, DOE78_21465, DOE78_22300, DOE78_22310.

[Other genes on the map]
DOE78_14780: nitric oxide synthase [K00491; EC 1.14.14.47]
DOE78_19930: pyruvate, phosphate dikinase [K01006; EC 2.7.9.1]
DOE78_08005: phosphate acyltransferase PlsX [K03621; EC 2.3.1.274]

[Modules complete in this genome]
Lysine biosynthesis, DAP aminotransferase pathway, aspartate => lysine (M00527)
Valine/isoleucine biosynthesis, pyruvate => valine / 2-oxobutanoate => isoleucine (M00019)
Cysteine biosynthesis, serine => cysteine (M00021)
Shikimate pathway, phosphoenolpyruvate + erythrose-4P => chorismate (M00022)
Tryptophan biosynthesis, chorismate => tryptophan (M00023)
Riboflavin biosynthesis, plants and bacteria, GTP => riboflavin/FMN/FAD (M00125)
C10-C20 isoprenoid biosynthesis, bacteria (M00364)
Histidine biosynthesis, PRPP => histidine (M00026)
Glyoxylate cycle (M00012)
Menaquinone biosynthesis, chorismate (+ polyprenyl-PP) => menaquinol (M00116)
Pantothenate biosynthesis, valine/L-aspartate => pantothenate (M00119)
Threonine biosynthesis, aspartate => homoserine => threonine (M00018)
C5 isoprenoid biosynthesis, non-mevalonate pathway (M00096)
Siroheme biosynthesis, glutamyl-tRNA => siroheme (M00846)
